Pyrimidine metabolism in Pseudomonas fluorescens
Subsystem of Pseudomonas_fluorescens_SBW25_SEED_model (auz107/DS_Lab), a genome-scale metabolic model of Pseudomonas fluorescens. It holds 44 reactions and 44 genes.
The model file names no subsystems; reactions are grouped by the subsystem or pathway that their identifiers have in BiGG, VMH, KEGG or MetaCyc, so a group may be only a fragment of its pathway.

1. 5,6-Dihydrouracil:NADP+ oxidoreductase, EC 1.3.1.2
   NADP + Hydrouracil <=> Uracil + H+ + NADPH  (cytosol_0)
   Genes: kb|g.392.peg.3508

2. UMP:pyrophosphate phosphoribosyltransferase, EC 2.4.2.9
   Uracil + PRPP => UMP + PPi  (cytosol_0)
   Genes: (kb|g.392.peg.5207 or kb|g.392.peg.55) and kb|g.392.peg.5207

3. Uridine 5'-monophosphate phosphohydrolase, EC 3.1.3.5
   UMP + H2O => Uridine + H+ + Phosphate  (cytosol_0)
   Genes: kb|g.392.peg.1185

4. ATP:nucleoside-phosphate phosphotransferase, EC 2.7.4.14
   UMP + ATP <=> UDP + ADP  (cytosol_0)
   Genes: kb|g.392.peg.722

5. Uracil hydro-lyase (adding D-ribose 5-phosphate), EC 4.2.1.70
   Uracil + ribose-5-phosphate => H2O + Pseudouridine 5'-phosphate  (cytosol_0)
   Genes: ((kb|g.392.peg.177 or kb|g.392.peg.3206) and kb|g.392.peg.4207) or (kb|g.392.peg.702 and kb|g.392.peg.3765 and kb|g.392.peg.5731 and kb|g.392.peg.374 and kb|g.392.peg.4641 and kb|g.392.peg.4752)

6. deoxyuridine:orthophosphate 2-deoxy-D-ribosyltransferase, EC 2.4.2.4
   Deoxyuridine + H+ + Phosphate <=> Uracil + deoxyribose-1-phosphate  (cytosol_0)
   Genes: kb|g.392.peg.5455

7. Thymidine:orthophosphate deoxyribosyltransferase, EC 2.4.2.4
   H+ + Thymidine + Phosphate <=> Thymine + deoxyribose-1-phosphate  (cytosol_0)
   Genes: kb|g.392.peg.604

8. 5,6-Dihydrothymine:NADP+ oxidoreductase, EC 1.3.1.2
   Dihydrothymine + NADP <=> Thymine + H+ + NADPH  (cytosol_0)
   Genes: kb|g.392.peg.3508

9. Cytosine aminohydrolase, EC 3.5.4.1
   Cytosine + H+ + H2O => Uracil + NH3  (cytosol_0)
   Genes: kb|g.392.peg.1312

10. ATP:nucleoside-diphosphate phosphatransferase, EC 2.7.4.6
   ATP + UDP <=> UTP + ADP  (cytosol_0)
   Genes: kb|g.392.peg.4505

11. UTP:ammonia ligase(ADP-forming), EC 6.3.4.2
   ATP + NH3 + UTP <=> 2 H+ + Phosphate + ADP + CTP  (cytosol_0)
   Genes: kb|g.392.peg.162 or kb|g.392.peg.4659

12. ATP:nucleoside-diphosphate phosphatransferase, EC 2.7.4.6
   ATP + CDP <=> ADP + CTP  (cytosol_0)
   Genes: kb|g.392.peg.4505

13. CTP aminohydrolase, EC 3.5.4.13
   H+ + H2O + CTP => NH3 + UTP  (cytosol_0)
   Genes: kb|g.392.peg.307

14. UTP:ammonia ligase(ADP-forming), EC 6.3.4.2
   ATP + H2O + UTP + L-Glutamine => 2 H+ + Phosphate + L-Glutamate + ADP + CTP  (cytosol_0)
   Genes: kb|g.392.peg.162 or kb|g.392.peg.4659

15. 5,6-Dihydrouracil amidohydrolase, EC 3.5.2.2
   H2O + Hydrouracil => H+ + 3-Ureidopropanoate  (cytosol_0)
   Genes: kb|g.392.peg.3470

16. N-Carbamoyl-beta-alanine amidohydrolase, EC 3.5.1.6
   2 H+ + H2O + 3-Ureidopropanoate => beta-Alanine + NH3 + CO2  (cytosol_0)
   Genes: kb|g.392.peg.3395

17. P1,P4-Bis(5'-nucleosyl)-tetraphosphate nucleotidohydrolase, EC 3.6.1.17
   H2O + UppppU => UMP + UTP  (cytosol_0)
   Genes: kb|g.392.peg.5733

18. ATP:CMP phosphotransferase, EC 2.7.4.14
   ATP + dCMP <=> dCDP + ADP  (cytosol_0)
   Genes: kb|g.392.peg.579

19. ATP:nucleoside-diphosphate phosphatransferase, EC 2.7.4.6
   ATP + dCDP <=> dCTP + ADP  (cytosol_0)
   Genes: kb|g.392.peg.4505

20. dCTP aminohydrolase, EC 3.5.4.13
   H+ + H2O + dCTP => dUTP + NH3  (cytosol_0)
   Genes: kb|g.392.peg.307

21. ATP:nucleoside-diphosphate phosphatransferase, EC 2.7.4.6
   ATP + dUDP <=> dUTP + ADP  (cytosol_0)
   Genes: kb|g.392.peg.4505

22. dUTP nucleotidohydrolase, EC 3.6.1.23
   dUTP + H2O => PPi + dUMP  (cytosol_0)
   Genes: kb|g.392.peg.5402

23. 5,10-Methylenetetrahydrofolate:dUMP C-methyltransferase, EC 2.1.1.45
   dUMP + 5-10-Methylenetetrahydrofolate => Dihydrofolate + dTMP  (cytosol_0)
   Genes: kb|g.392.peg.5007

24. ATP:dTMP phosphotransferase, EC 2.7.4.9
   ATP + dTMP <=> dTDP + ADP  (cytosol_0)
   Genes: kb|g.392.peg.4031

25. ATP:nucleoside-diphosphate phosphatransferase, EC 2.7.4.6
   ATP + dTDP <=> TTP + ADP  (cytosol_0)
   Genes: kb|g.392.peg.4505

26. Thymidylate 5'-phosphohydrolase, EC 3.1.3.5
   H2O + dTMP => H+ + Thymidine + Phosphate  (cytosol_0)
   Genes: kb|g.392.peg.1185

27. 5'-nucleotidase (dUMP), EC 3.1.3.5
   H2O + dUMP => Deoxyuridine + H+ + Phosphate  (cytosol_0)
   Genes: kb|g.392.peg.1185 or kb|g.392.peg.943

28. ATP:dTMP phosphotransferase, EC 2.7.4.9
   ATP + dUMP <=> dUDP + ADP  (cytosol_0)
   Genes: kb|g.392.peg.722

29. (S)-Dihydroorotate:oxygen oxidoreductase, EC 1.3.99.11
   S-Dihydroorotate + O2 => Orotate + H2O2  (cytosol_0)
   Genes: kb|g.392.peg.4891

30. Orotidine-5'-phosphate:pyrophosphate phosphoribosyltransferase, EC 2.4.2.10
   Orotate + PRPP => PPi + Orotidylic acid  (cytosol_0)
   Genes: kb|g.392.peg.5872

31. Orotidine-5'-phosphate carboxy-lyase, EC 4.1.1.23
   H+ + Orotidylic acid => UMP + CO2  (cytosol_0)
   Genes: kb|g.392.peg.1738

32. Cytidine-5'-monophosphate phosphohydrolase, EC 3.1.3.5
   H2O + CMP => Cytidine + H+ + Phosphate  (cytosol_0)
   Genes: kb|g.392.peg.1185

33. ITP:cytidine 5'-phosphotransferase, EC 2.7.1.48
   Cytidine + ITP <=> IDP + CMP  (cytosol_0)
   Genes: kb|g.392.peg.579

34. ATP:CMP phosphotransferase, EC 2.7.4.14
   ATP + CMP <=> CDP + ADP  (cytosol_0)
   Genes: kb|g.392.peg.579

35. 2'-Deoxycytidine diphosphate:oxidized-thioredoxin 2'-oxidoreductase, EC 1.17.4.1
   CDP + trdrd => trdox + H2O + dCDP  (cytosol_0)
   Genes: (kb|g.392.peg.4988 or kb|g.392.peg.2019) or kb|g.392.peg.4547

36. TRDR, EC 1.8.1.9
   trdox + H+ + NADPH <=> NADP + trdrd  (cytosol_0)
   Genes: kb|g.392.peg.58 or kb|g.392.peg.4411 or kb|g.392.peg.3216

37. 2'-Deoxyuridine 5'-diphosphate:oxidized-thioredoxin, EC 1.17.4.1
   UDP + trdrd => trdox + H2O + dUDP  (cytosol_0)
   Genes: (kb|g.392.peg.4988 or kb|g.392.peg.2019) or kb|g.392.peg.4547

38. 5-Methylcytosine aminohydrolase, EC 3.5.4.1
   H+ + 5-Methylcytosine + H2O => Thymine + NH3  (cytosol_0)
   Genes: kb|g.392.peg.1312

39. 2'-Deoxycytidine 5'-monophosphate phosphohydrolase, EC 3.1.3.5
   dCMP + H2O => H+ + Phosphate + Deoxycytidine  (cytosol_0)
   Genes: kb|g.392.peg.1185

40. (S)-Dihydroorotate amidohydrolase, EC 3.5.2.3
   H2O + S-Dihydroorotate <=> H+ + N-Carbamoyl-L-aspartate  (cytosol_0)
   Genes: kb|g.392.peg.5329 or kb|g.392.peg.5885 or kb|g.392.peg.1

41. Carbon-dioxide:L-glutamine amido-ligase (ADP-forming,, EC 6.3.5.5
   2 ATP + H2O + L-Glutamine + H2CO3 => H+ + Phosphate + Carbamoylphosphate + L-Glutamate + 2 ADP  (cytosol_0)
   Genes: kb|g.392.peg.4156 and kb|g.392.peg.4048

42. Carbamoyl-phosphate:L-aspartate carbamoyltransferase, EC 2.1.3.2
   L-Aspartate + Carbamoylphosphate => 2 H+ + Phosphate + N-Carbamoyl-L-aspartate  (cytosol_0)
   Genes: kb|g.392.peg.5458

43. 5,6-Dihydrothymine amidohydrolase, EC 3.5.2.2
   Dihydrothymine + H2O => H+ + 3-Ureidoisobutyrate  (cytosol_0)
   Genes: kb|g.392.peg.3470

44. 3-Ureidoisobutyrate amidohydrolase, EC 3.5.1.6
   2 H+ + H2O + 3-Ureidoisobutyrate => 3-Aminoisobutanoate + NH3 + CO2  (cytosol_0)
   Genes: kb|g.392.peg.3395